A KEGG organism pathway
Organism: Burkholderia gladioli BSR3 (Prokaryotes > Bacteria > Betaproteobacteria > Burkholderia)
Genes are placed on KEGG's reference pathway by orthology. The organism may not use every step.

Reaction sequence 1:
1) 3-Phospho-D-glycerate => 3-Phosphonooxypyruvate. 3-Phospho-D-glycerate + NAD+ <=> 3-Phosphonooxypyruvate + NADH + H+ (R01513, EC 1.1.1.95). Catalysed by D-3-phosphoglycerate dehydrogenase / 2-oxoglutarate reductase: bgla_2g19120, bgla_2g26690, bgla_1g38400.
2) 3-Phosphonooxypyruvate => O-Phospho-L-serine. O-Phospho-L-serine + 2-Oxoglutarate <=> 3-Phosphonooxypyruvate + L-Glutamate (R04173, EC 2.6.1.52). Catalysed by phosphoserine aminotransferase: bgla_1g09590, bgla_1p0770.
3) O-Phospho-L-serine => L-Serine. O-Phospho-L-serine + H2O <=> L-Serine + Orthophosphate (R00582, EC 3.1.3.3). Catalysed by phosphoserine phosphatase: bgla_1g22580.

Reaction sequence 2 (genes listed for only part of it):
1) Formaldehyde => Glycerone. Reaction R01440. No gene is listed for this step.
2) Glycerone => Glycerone phosphate. ATP + Glycerone <=> ADP + Glycerone phosphate (R01011, EC 2.7.1.29). Catalysed by triose/dihydroxyacetone kinase / FAD-AMP lyase (cyclizing): bgla_1g07660.
3) Glycerone phosphate <=> D-Fructose 1,6-bisphosphate. D-Fructose 1,6-bisphosphate <=> Glycerone phosphate + D-Glyceraldehyde 3-phosphate (R01068, EC 4.1.2.13). Catalysed by fructose-bisphosphate aldolase, class II: bgla_1g33210.
4) D-Fructose 1,6-bisphosphate => D-Fructose 6-phosphate. D-Fructose 1,6-bisphosphate + H2O <=> D-Fructose 6-phosphate + Orthophosphate (R00762, EC 3.1.3.11). Catalysed by fructose-1,6-bisphosphatase I: bgla_1g09250.

Further reactions:
  Glycine => L-Serine. 5,10-Methylenetetrahydrofolate + Glycine + H2O <=> Tetrahydrofolate + L-Serine (R00945, EC 2.1.2.1). Catalysed by glycine hydroxymethyltransferase: bgla_2g04800, bgla_1g07320.
  2-Phospho-D-glycerate <=> Phosphoenolpyruvate. 2-Phospho-D-glycerate <=> Phosphoenolpyruvate + H2O (R00658, EC 4.2.1.11). Catalysed by enolase 1/2/3: bgla_1g27760.
  Phosphoenolpyruvate => Oxaloacetate. Orthophosphate + Oxaloacetate <=> H2O + Phosphoenolpyruvate + CO2 (R00345, EC 4.1.1.31). Catalysed by phosphoenolpyruvate carboxylase: bgla_1g31180.
  Oxaloacetate => (S)-Malate. (S)-Malate + NAD+ <=> Oxaloacetate + NADH + H+ (R00342, EC 1.1.1.37). Catalysed by malate dehydrogenase: bgla_2g27630, bgla_2g18330.
  Acetate <=> Acetyl phosphate. ATP + Acetate <=> ADP + Acetyl phosphate (R00315, EC 2.7.2.1). Catalysed by acetate kinase: bgla_1g21210.
  Acetyl phosphate <=> Acetyl-CoA. Acetyl-CoA + Orthophosphate <=> CoA + Acetyl phosphate (R00230, EC 2.3.1.8). Catalysed by phosphate acetyltransferase: bgla_1g21230.
  Acetate <=> Acetyl-CoA. ATP + Acetate + CoA <=> AMP + Diphosphate + Acetyl-CoA (R00235, EC 6.2.1.1). Catalysed by acetyl-CoA synthetase: bgla_1g28680, bgla_1g14050, bgla_2g08940.
  (2R)-3-Sulfolactate => 3-Sulfopyruvate. (2R)-3-Sulfolactate + NAD+ <=> 3-Sulfopyruvate + NADH + H+ (R07136, EC 1.1.1.37). Catalysed by malate dehydrogenase: bgla_2g27630, bgla_2g18330.
  L-Serine => 5,10-Methylenetetrahydromethanopterin. L-Serine + 5,6,7,8-Tetrahydromethanopterin <=> 5,10-Methylenetetrahydromethanopterin + Glycine + H2O (R09099, EC 2.1.2.1). Catalysed by glycine hydroxymethyltransferase: bgla_2g04800, bgla_1g07320.
  2-Phospho-D-glycerate <=> 3-Phospho-D-glycerate (R01518, EC 5.4.2.11). Catalysed by 2,3-bisphosphoglycerate-dependent phosphoglycerate mutase: bgla_1g35480; 2,3-bisphosphoglycerate-dependent phosphoglycerate mutase: bgla_1g06130.
  Formate => CO2. Formate + NAD+ <=> H+ + CO2 + NADH (R00519, EC 1.17.1.9). Catalysed by formate dehydrogenase major subunit: bgla_2g17890, bgla_2g17900, bgla_1g09420; formate dehydrogenase iron-sulfur subunit: bgla_1g09430, bgla_2g17880; formate dehydrogenase subunit delta: bgla_1g09410; formate dehydrogenase subunit gamma: bgla_1g09440, bgla_2g17870.
  Pyruvate => Phosphoenolpyruvate. ATP + Pyruvate + H2O <=> AMP + Phosphoenolpyruvate + Orthophosphate (R00199, EC 2.7.9.2). Catalysed by pyruvate, water dikinase: bgla_1g25510.
  Formaldehyde => Formate. Formaldehyde + NAD+ + H2O <=> Formate + NADH + H+ (R00604, EC 1.2.1.46). Catalysed by glutathione-independent formaldehyde dehydrogenase: bgla_2g07570, bgla_2g19810.
  S-(Hydroxymethyl)glutathione => S-Formylglutathione. S-(Hydroxymethyl)glutathione + NAD+ <=> S-Formylglutathione + NADH + H+ (R06983, EC 1.1.1.284). Catalysed by S-(hydroxymethyl)glutathione dehydrogenase / alcohol dehydrogenase: bgla_1g33020.
  S-Formylglutathione => Formate. S-Formylglutathione + H2O <=> Formate + Glutathione (R00527, EC 3.1.2.12). Catalysed by S-formylglutathione hydrolase: bgla_1g33010.
  5,6,7,8-Tetrahydromethanopterin + Formaldehyde => 5,10-Methylenetetrahydromethanopterin. 5,6,7,8-Tetrahydromethanopterin + Formaldehyde <=> 5,10-Methylenetetrahydromethanopterin + H2O (R08058, EC 4.2.1.147). Catalysed by 5,6,7,8-tetrahydromethanopterin hydro-lyase: bgla_2g26440.

Compounds on the reference map, across all species:
CO2; Pyruvate; Acetyl-CoA; Acetate; Oxaloacetate; Glycine; Glyoxylate; Formate; L-Serine; Formaldehyde; Phosphoenolpyruvate; L-Tyrosine; D-Fructose 6-phosphate; Tetrahydrofolate; Glycerone phosphate; D-Glyceraldehyde 3-phosphate; Methanol; 5,10-Methylenetetrahydrofolate; (S)-Malate; Hydroxypyruvate; Glycerone; 3-Phospho-D-glycerate; D-Ribulose 5-phosphate; Methylamine; Acetyl phosphate; D-Xylulose 5-phosphate; CO; D-Glycerate; 2-Oxoadipate; D-Fructose 1,6-bisphosphate; Tyramine; Dimethylamine; Trimethylamine; Sulfoacetaldehyde; 2-Phospho-D-glycerate; Methanofuran; Coenzyme F420; Formylmethanofuran; O-Phospho-L-serine; S-Formylglutathione; N-Methyl-L-glutamate; Reduced coenzyme F420; Trimethylamine N-oxide; 5,6,7,8-Tetrahydromethanopterin; 5-Formyl-5,6,7,8-tetrahydromethanopterin; Methane; 3-Phosphonooxypyruvate; Coenzyme M; 2-(Methylthio)ethanesulfonate; 5,10-Methenyltetrahydromethanopterin; L-Malyl-CoA; 5,10-Methylenetetrahydromethanopterin; 5-Methyl-5,6,7,8-tetrahydromethanopterin; Coenzyme B; 5-Amino-6-(1-D-ribitylamino)uracil; Coenzyme M 7-mercaptoheptanoylthreonine-phosphate heterodisulfide; 3-Sulfopyruvate; D-arabino-Hex-3-ulose 6-phosphate; (2R)-O-Phospho-3-sulfolactate; (2R)-3-Sulfolactate; S-(Hydroxymethyl)glutathione; (R)-(Homo)2-citrate; 2-Oxopimelate; 2-Oxosuberate; 7-Oxoheptanoic acid; 7-Mercaptoheptanoic acid; 7-Mercaptoheptanoylthreonine; (-)-threo-Iso(homo)2-citrate; (R)-(Homo)3-citrate; (-)-threo-Iso(homo)3-citrate; 5-Methyl-H4SPT; Tetrahydrosarcinapterin; Coenzyme F420-3; Coenzyme F420-1; Coenzyme F420-0; 7,8-Didemethyl-8-hydroxy-5-deazariboflavin; (2S)-Lactyl-2-diphospho-5'-guanosine; (2S)-2-Phospholactate; cis-(Homo)2-aconitate; cis-(Homo)3-aconitate; gamma-Glutamyltyramine; (5-Formylfuran-3-yl)methyl phosphate; [5-(Aminomethyl)furan-3-yl]methyl phosphate; [5-(Aminomethyl)furan-3-yl]methyl diphosphate; (4-{4-[2-(gamma-L-Glutamylamino)ethyl]phenoxymethyl}furan-2-yl)methanamine; 5-Amino-5-(4-hydroxybenzyl)-6-(D-ribitylimino)-5,6-dihydrouracil; Dehydro coenzyme F420-0; Enolpyruvoyl-2-diphospho-5'-guanosine

Name of this pathway: Methane metabolism - Burkholderia gladioli BSR3
KEGG pathway bgd00680
Class: Metabolism > Energy metabolism

Methane is metabolized principally by methanotrophs and methanogens in the global carbon cycle. Methanotrophs consume methane as the only source of carbon, while methanogens produce methane as a metabolic byproduct. Methylotrophs, which are microorganisms that can obtain energy for growth by oxidizing one-carbon compounds, such as methanol and methane, are situated between methanotrophs and methanogens. Methanogens can obtain energy for growth by converting a limited number of substrates to methane under anaerobic conditions. Three types of methanogenic pathways are known: CO2 to methane, methanol to methane, and acetate to methane. Methanogens use 2-mercaptoethanesulfonate (CoM; coenzyme M) as the terminal methyl carrier in methanogenesis and have four enzymes for CoM biosynthesis. Coenzyme B-Coenzyme M heterodisulfide reductase (Hdr), requiring for the final reaction steps of methanogenic pathway, is divided into two types: cytoplasmic HdrABC in most methanogens and membrane-bound HdrED in Methanosarcina species. In methanotrophs and methyltrophs methane is oxidized to form formaldehyde, which is at the diverging point for further oxidation to CO2 for energy source and assimilation for biosynthesis. There are three pathways that convert formaldehyde to C2 or C3 compounds: serine pathway, ribulose monophosphate pathway, and xylulose monophosphate pathway. The first two pathways are found in prokaryotes and the third is found in yeast. As a special case of methylotrophs, various amines can be used as carbon sources in trimethylamine metabolism.

Modules complete in this genome:
  Serine biosynthesis, glycerate-3P => serine (M00020)

Related pathways:
  Glycolysis / Gluconeogenesis; Pentose phosphate pathway; Glycine, serine and threonine metabolism; Lysine biosynthesis; Glyoxylate and dicarboxylate metabolism; Other carbon fixation pathways; Riboflavin metabolism; Folate biosynthesis; Nitrogen metabolism; Sulfur metabolism
